Lactobacillus harbinensis DSM 16991 (Tjmoutinho/Lactobacillus): Drug metabolism - cytochrome P450
Organism: Schleiferilactobacillus harbinensis DSM 16991
3 reactions and 4 genes.
The model file names no subsystems; reactions are grouped by the subsystem or pathway that their identifiers have in BiGG, VMH, KEGG or MetaCyc, so a group may be only a fragment of its pathway.

- NAD + 4-Hydroxy-5-phenyltetrahydro-1,3-oxazin-2-one ⇌ NADH + H+ + 5-Phenyl-1,3-oxazinane-2,4-dione in the cytosol. 4-hydroxy-5-phenyltetrahydro-1,3-oxazin-2-one:NAD+ oxidoreductase (EC 1.1.1.1), encoded by 1122147_._3_._peg_._1027 or 1122147_._3_._peg_._1358 or 1122147_._3_._peg_._1655 or 1122147_._3_._peg_._2594.
- NADH + H+ + Aldophosphamide ⇌ NAD + Alcophosphamide in the cytosol. alcophosphamide:NAD+ oxidoreductase (EC 1.1.1.1), encoded by 1122147_._3_._peg_._1027 or 1122147_._3_._peg_._1358 or 1122147_._3_._peg_._1655 or 1122147_._3_._peg_._2594.
- NAD + 2-Phenyl-1,3-propanediol monocarbamate ⇌ NADH + H+ + 3-Carbamoyl-2-phenylpropionaldehyde in the cytosol. 2-phenyl-1,3-propanediol monocarbamate:NAD+ oxidoreductase (EC 1.1.1.1), encoded by 1122147_._3_._peg_._1027 or 1122147_._3_._peg_._1358 or 1122147_._3_._peg_._1655 or 1122147_._3_._peg_._2594.

Genes: 1122147_._3_._peg_._1027, 1122147_._3_._peg_._1358, 1122147_._3_._peg_._1655, 1122147_._3_._peg_._2594